One subsystem of SGB_021 (petemeng/metagenomics-best-practices), a genome-scale metabolic model of an organism or community that the file does not name: 3 reactions and 3 genes.

1. 3-oxoadipate:NAD+ oxidoreductase, EC 1.3.1.32
   H+ + NADH + Maleylacetate -> NAD + 3-Oxoadipate  (cytosol)
   Genes: SGB_021__k141_1197_15 or SGB_021__k141_40548_2 or SGB_021__k141_45155_50

2. 3-oxoadipate:NADP+ oxidoreductase, EC 1.3.1.32
   H+ + NADPH + Maleylacetate -> NADP + 3-Oxoadipate  (cytosol)
   Genes: SGB_021__k141_1197_15 or SGB_021__k141_40548_2 or SGB_021__k141_45155_50

3. maleylacetate reductase, EC 1.3.1.32
   H+ + NADH + 5-Methylmaleylacetate -> NAD + 2-Methyl-3-oxoadipate  (cytosol)
   Genes: SGB_021__k141_1197_15 or SGB_021__k141_40548_2 or SGB_021__k141_45155_50

Subsystem: resorcinol degradation